AGORA 1.03 Lactococcus raffinolactis 4877: Methionine and cysteine metabolism
Organism: Lactococcus raffinolactis 4877
24 reactions and 26 genes.

- Acetyl-CoA + L-homoserine <-> O-Acetyl-L-homoserine + CoA in the cytosol. homoserine O-trans-acetylase (EC 2.3.1.31), encoded by g.25584.CDS.129 or g.25584.CDS.1317 or g.25584.CDS.405.
- O-Acetyl-L-homoserine + L-cysteine -> acetate + L-cystathionine + H+ in the cytosol. O-Acetyl-L-homoserine succinate-lyase (adding cysteine) (EC 2.5.1.48), encoded by 1215915.3.peg.2179.
- O-Acetyl-L-serine + Reduced thioredoxin + thiosulfate(2-) <-> acetate + L-cysteine + H+ + Sulfite + Oxidized thioredoxin in the cytosol. cysteine synthase (Thiosulfate), encoded by 1215915.3.peg.411.
- L-cysteine + H2O -> Hydrogen sulfide + Ammonium + pyruvate in the cytosol. Cysteine Desulfhydrase (EC 4.4.1.1, 4.4.1.28, 4.4.1.8), encoded by g.25584.CDS.1964.
- O-Acetyl-L-serine + Hydrogen sulfide -> acetate + L-cysteine + H+ in the cytosol. cysteine synthase (EC 2.5.1.47, 2.5.1.65), encoded by 1215915.3.peg.411.
- L-cysteine + O-Succinyl-L-homoserine <-> L-cystathionine + H+ + Succinate in the cytosol. O-succinylhomoserine lyase reversible, encoded by 1215915.3.peg.2179.
- L-cystathionine + H2O -> 2-Oxobutanoate + L-cysteine + Ammonium in the cytosol. Cystathionine G-Lyase (EC 4.4.1.1), no gene assigned.
- H2O + O-Succinyl-L-homoserine <-> 2-Oxobutanoate + H+ + Ammonium + Succinate in the cytosol. O-succinylhomoserine lyase (elimination), reversible (EC 2.5.1.48, 4.2.99.9, 4.3.1), encoded by g.25584.CDS.2121.
- L-cystathionine + H2O -> L-homocysteine + Ammonium + pyruvate in the cytosol. cystathionine b-lyase (EC 4.4.1.8), encoded by 1215915.3.peg.2109.
- L-homocysteine + L-serine -> L-cystathionine + H2O in the cytosol. Cystathionine Beta-Synthase (EC 4.2.1.22), no gene assigned.
- S-Adenosyl-L-methionine + L-homocysteine -> S-Adenosyl-L-homocysteine + H+ + L-methionine in the cytosol. homocysteine S-methyltransferase (EC 2.1.1, 2.1.1.10), encoded by 1215915.3.peg.358.
- 5 Methyltetrahydropteroyltri L glutamate + S-Adenosyl-L-homocysteine + H+ <-> S-Adenosyl-L-methionine + Tetrahydropteroyltri L glutamate in the cytosol. Methyltransferase, encoded by g.25584.CDS.702 or g.25584.CDS.855.
- S-Adenosyl-L-homocysteine + H2O <-> Adenine + S-Ribosyl-L-homocysteine in the cytosol. S-adenosylhomocysteine nucleosidase reversible (EC 3.2.2.9), encoded by g.25584.CDS.1194 and g.25584.CDS.1194.
- H2O + S-Ribosyl-L-homocysteine -> L-homocysteine + D-ribose in the cytosol. ribosylhomocysteinase, no gene assigned.
- L-homocysteine + S-Methyl-L-methionine -> H+ + 2 L-methionine in the cytosol. Homocysteine Methyltransferase (EC 2.1.1.10), encoded by g.25584.CDS.668.
- ATP + H2O + L-methionine -> S-Adenosyl-L-methionine + phosphate + Diphosphate in the cytosol. Methionine Adenosyltransferase (EC 2.5.1.6), encoded by g.25584.CDS.904.
- 5-Methyltetrahydrofolate + L-homocysteine -> H+ + L-methionine + 5,6,7,8-Tetrahydrofolate in the cytosol. Methionine Synthase (EC 2.1.1.13), encoded by 1215915.3.peg.1405 or 1215915.3.peg.1664.
- 5 Methyltetrahydropteroyltri L glutamate + L-homocysteine -> L-methionine + Tetrahydropteroyltri L glutamate in the cytosol. 5 methyltetrahydropteroyltriglutamate homocysteine S methyltransferase, encoded by 1215915.3.peg.104 or 1215915.3.peg.121 or 1215915.3.peg.1666.
- S-Ribosyl-L-homocysteine -> 4,5-dihydroxy-2,3-pentanedione + L-homocysteine in the cytosol. S-ribosylhomocysteine cleavage enzyme (EC 4.4.1.21), encoded by g.25584.CDS.1704.
- Hydrogen sulfide + O-Succinyl-L-homoserine -> H+ + L-homocysteine + Succinate in the cytosol. O-succinylhomoserine lyase (H2S), irreversible (EC 2.5.1.-, 2.5.1.48), encoded by 1215915.3.peg.2179.
- L-homoserine + Succinyl-CoA -> CoA + O-Succinyl-L-homoserine in the cytosol. homoserine O-succinyltransferase (EC 2.3.1.46), encoded by 1215915.3.peg.1708.
- 3-Mercaptolactate + NAD+ <-> H+ + 3-mercaptopyruvate + NADH in the cytosol. 3-Mercaptolactate:NAD+ Oxidoreductase, encoded by g.25584.CDS.1158 or g.25584.CDS.2106.
- Acetyl-CoA + L-serine -> O-Acetyl-L-serine + CoA in the cytosol. Serine acetyltransferase (EC 2.3.1.30), encoded by 1215915.3.peg.69.
- L-serine -> Ammonium + pyruvate in the cytosol. L-Serine Ammonia-Lyase Ec:4.3.1.17, encoded by g.25584.CDS.2120 and g.25584.CDS.1941.